AGORA2 Staphylococcus aureus M1060: Fatty acid oxidation
Organism: Staphylococcus aureus M1060
9 reactions and 8 genes.

- Acetyl-CoA + Butanoyl-CoA <-> 3-Oxohexanoyl-CoA + Coenzyme A in the cytosol. acetyl-CoA C-acyltransferase (butanoyl-CoA) (r) (EC 2.3.1.16), encoded by (I891_RS09165 or I891_RS08565 or I891_RS10190) or (I891_RS10190 or I891_RS09165). MetaNetX MNXR343.
- Acetyl-CoA + Hexanoyl-CoA (n-C6:0CoA) <-> 3-Oxooctanoyl-CoA + Coenzyme A in the cytosol. acetyl-CoA C-acyltransferase (hexanoyl-CoA) (r) (EC 2.3.1.16), encoded by I891_RS10190 or I891_RS08565 or I891_RS09165. MetaNetX MNXR344.
- Acetyl-CoA + Octanoyl-CoA (n-C8:0CoA) <-> 3-Oxodecanoyl-CoA + Coenzyme A in the cytosol. acetyl-CoA C-acyltransferase (octanoyl-CoA) (r) (EC 2.3.1.16), encoded by I891_RS10190 or I891_RS09165 or I891_RS08565. MetaNetX MNXR345.
- Acetyl-CoA + Decanoyl-CoA (n-C10:0CoA) <-> 3-Oxododecanoyl-CoA + Coenzyme A in the cytosol. acetyl-CoA C-acyltransferase (decanoyl-CoA) (r) (EC 2.3.1.16), encoded by I891_RS08565 or I891_RS09165 or I891_RS10190. MetaNetX MNXR346.
- Acetyl-CoA + Dodecanoyl-CoA (n-C12:0CoA) <-> 3-Oxotetradecanoyl-CoA + Coenzyme A in the cytosol. acetyl-CoA C-acyltransferase (dodecanoyl-CoA) (r) (EC 2.3.1.16), encoded by I891_RS09165 or I891_RS08565 or I891_RS10190. MetaNetX MNXR347.
- Acetyl-CoA + Tetradecanoyl-CoA (n-C14:0CoA) <-> 3-oxopalmitoyl-CoA(4-) + Coenzyme A in the cytosol. acetyl-CoA C-acyltransferase (tetradecanoyl-CoA) (r) (EC 2.3.1.16), encoded by I891_RS10190 or I891_RS08565 or I891_RS09165. MetaNetX MNXR348.
- Acetyl-CoA + ATP + Bicarbonate -> ADP + proton + Malonyl-CoA + hydrogenphosphate in the cytosol. Acetyl Coenzyme A Carboxylase (EC 6.4.1.2), encoded by I891_RS15420 or I891_RS15425. Rhea 11311; KEGG R00742; MetaNetX MNXR95219.
- acyl carrier protein + Malonyl-CoA <-> Coenzyme A + Malonyl-[acyl-carrier protein] in the cytosol. Malonyl Coenzyme A-Acp Transacylase (EC 2.3.1.85), encoded by I891_RS13290. MetaNetX MNXR35619.
- acyl carrier protein + Acetyl-CoA <-> Acetyl-ACP + Coenzyme A in the cytosol. Acetyl Coenzyme A Acp Transacylase (EC 2.3.1.38), encoded by I891_RS12085 and I891_RS12080. MetaNetX MNXR35617.